Butanoate metabolism in Natranaerobius thermophilus (strain ATCC BAA-1301 / DSM 18059 / JW/NM-WN-LF)
Subsystem of Path2Models BMID000000140598, a genome-scale metabolic model of Natranaerobius thermophilus (strain ATCC BAA-1301 / DSM 18059 / JW/NM-WN-LF). It holds 22 reactions and 39 genes.
The model assigns no subsystems; reactions are grouped by the KEGG pathway of their KEGG reaction, so a group may be only a fragment of its pathway. Arrows are two-way because the pipeline did not curate directions.

reaction | equation | compartment | EC | gene rule | PMID
succinyl-CoA:acetoacetate CoA-transferase | acetoacetate + succinyl-CoA(5-) ⇌ acetoacetyl-CoA(4-) + succinate(2-) | intracellular | 2.8.3.5 | Nther_2247 | -
Acetyl-CoA:acetyl-CoA C-acetyltransferase | CoA + acetoacetyl-CoA(4-) ⇌ 2 acetyl-CoA(4-) | intracellular | 2.3.1.16, 2.3.1.9 | Nther_1908 | -
Acetyl-CoA:formate C-acetyltransferase | CoA + pyruvate ⇌ acetyl-CoA(4-) + formate | intracellular | 1.97.1.4, 2.3.1.54 | Nther_2476 or Nther_2180 or Nther_2747 or MetaCyc_GHRL_2536_MONOMER | -
Butanoyl-CoA:acetate CoA-transferase | acetyl-CoA(4-) + butyrate ⇌ butanoyl-CoA + acetate | intracellular | 2.8.3.8 | Nther_1909 or Nther_1910 or Nther_2248 or MetaCyc_GHRL_1959_MONOMER | -
Butanoyl-CoA:oxygen 2-oxidoreductase | H(+) + crotonoyl-CoA(4-) + FADH2 ⇌ H(+) + butanoyl-CoA + FAD | intracellular | 1.3.3.6, 1.3.8.1, 1.3.8.7, 1.3.99.-, 1.3.99.2, 1.3.99.3 | Nther_1881 | -
Butanoyl-CoA:(acceptor) 2,3-oxidoreductase | H(+) + NADH(2-) + crotonoyl-CoA(4-) ⇌ butanoyl-CoA + NAD(+) | intracellular | 1.3.1.44, 1.3.8.1, 1.3.99.2 | Nther_1881 | -
butanoyl-CoA:phosphate butanoyltransferase | CoA + butanoyl phosphate(2-) ⇌ butanoyl-CoA + phosphate | intracellular | 2.3.1.19 | Nther_1682 or Nther_2347 or MetaCyc_GHRL_1723_MONOMER or MetaCyc_GHRL_2408_MONOMER or MetaCyc_GHRL_2759_MONOMER | -
Butanoate:CoA ligase (AMP-forming) | diphosphate(3-) + AMP + butanoyl-CoA ⇌ CoA + ATP + butyrate | intracellular | 6.2.1.2, 6.2.1.30 | Nther_1909 or Nther_1910 or Nther_2248 | -
ATP:butanoate 1-phosphotransferase | ATP + butyrate ⇌ butanoyl phosphate(2-) + ADP | intracellular | 2.7.2.7 | Nther_1680 or Nther_2348 or MetaCyc_GHRL_1721_MONOMER or MetaCyc_GHRL_2409_MONOMER or MetaCyc_GHRL_2760_MONOMER | -
butanal:NADP+ oxidoreductase (CoA-acylating) | H(+) + butanoyl-CoA + NADPH ⇌ butanal + CoA + NADP(+) | intracellular | 1.2.1.10, 1.2.1.57 | - | -
R03545 | H(+) + butanal + NADPH ⇌ butan-1-ol + NADP(+) | intracellular | 1.1.1.- | MetaCyc_GHRL_1877_MONOMER | -
R03544 | H(+) + NADH(2-) + butanal ⇌ butan-1-ol + NAD(+) | intracellular | 1.1.1.- | MetaCyc_GHRL_315_MONOMER | -
(S)-3-Hydroxybutanoyl-CoA:NAD+ oxidoreductase | H(+) + NADH(2-) + acetoacetyl-CoA(4-) ⇌ (S)-3-hydroxybutanoyl-CoA(4-) + NAD(+) | intracellular | 1.1.1.157, 1.1.1.211, 1.1.1.35 | Nther_1018 or Nther_1876 | -
(S)-3-Hydroxybutanoyl-CoA:NADP+ oxidoreductase | H(+) + acetoacetyl-CoA(4-) + NADPH ⇌ (S)-3-hydroxybutanoyl-CoA(4-) + NADP(+) | intracellular | 1.1.1.157, 1.1.1.35 | Nther_1018 or Nther_1876 | -
(S)-3-Hydroxybutanoyl-CoA hydro-lyase | H2O + crotonoyl-CoA(4-) ⇌ (S)-3-hydroxybutanoyl-CoA(4-) | intracellular | 4.2.1.-, 4.2.1.116, 4.2.1.17, 4.2.1.55 | Nther_1877 | -
butanoyl-CoA:NADP+ 2,3-oxidoreductase | H(+) + crotonoyl-CoA(4-) + NADPH ⇌ butanoyl-CoA + NADP(+) | intracellular | 1.3.1.86 | MetaCyc_GHRL_1929_MONOMER | -
pyruvate:ferredoxin 2-oxidoreductase (CoA-acetylating) | H(+) + CO(2) + reduced ferredoxin + acetyl-CoA(4-) ⇌ CoA + oxidized ferredoxin + pyruvate | intracellular | 1.2.7.-, 1.2.7.1 | Nther_2180 or Nther_2476 or Nther_2747 or Nther_0021 or Nther_1088 or MetaCyc_GHRL_437_MONOMER or MetaCyc_GHRL_2835_MONOMER | -
pyruvate:pyruvate acetaldehydetransferase (decarboxylating) | H(+) + 2 pyruvate ⇌ CO(2) + 2-acetyllactate | intracellular | 2.2.1.6, 4.1.3.18 | Nther_1932 or MetaCyc_GHRL_1981_MONOMER | -
Glutaconyl-1-CoA carboxy-lyase | H(+) + trans-glutaconyl-CoA ⇌ CO(2) + crotonoyl-CoA(4-) | intracellular | 1.3.8.6, 4.1.1.70 | MetaCyc_GHRL_1528_MONOMER | -
(3R)-3-Hydroxybutanoyl-CoA hydro-lyase | H2O + crotonoyl-CoA(4-) ⇌ (R)-3-hydroxybutanoyl-CoA(4-) | intracellular | 1.1.1.36, 4.2.1.55 | Nther_1877 or MetaCyc_GHRL_1925_MONOMER | -
Succinate:ubiquinone oxidoreductase | succinate(2-) + Ubiquinone ⇌ Ubiquinol + fumarate(2-) | intracellular | 1.3.5.1 | Nther_2466 | -
R03937 | 4 H(+) + H2O + trans-glutaconyl-CoA ⇌ 3 H(+) + 2-Hydroxyglutaryl-CoA | intracellular | 4.2.1.- | MetaCyc_GHRL_854_MONOMER or MetaCyc_GHRL_1811_MONOMER or MetaCyc_GHRL_1812_MONOMER | -